# Cardiolipin Biosynthesis CL(11:0/14:0/16:0/i-21:0) (SMP0258402)

Organism: Mus musculus
Category: Metabolite Pathway / Metabolic

## Description
Cardiolipin (CL) is an important component of the inner mitochondrial membrane where it constitutes about 20% of the total lipid composition. It is essential for the optimal function of numerous enzymes that are involved in mitochondrial energy metabolism (Wikipedia). Cardiolipin biosynthesis occurs mainly in the mitochondria, but there also exists an alternative synthesis route for CDP-diacylglycerol that takes place in the endoplasmic reticulum. This second route may supplement this pathway. All membrane-localized enzymes are coloured dark green in the image. First, dihydroxyacetone phosphate (or glycerone phosphate) from glycolysis is used by the cytosolic enzyme glycerol-3-phosphate dehydrogenase [NAD(+)] to synthesize sn-glycerol 3-phosphate. Second, the mitochondrial outer membrane enzyme glycerol-3-phosphate acyltransferase esterifies an acyl-group to the sn-1 position of sn-glycerol 3-phosphate to form 1-acyl-sn-glycerol 3-phosphate (lysophosphatidic acid or LPA). Third, the enzyme 1-acyl-sn-glycerol-3-phosphate acyltransferase converts LPA into phosphatidic acid (PA or 1,2-diacyl-sn-glycerol 3-phosphate) by esterifying an acyl-group to the sn-2 position of the glycerol backbone. PA is then transferred to the inner mitochondrial membrane to continue cardiolipin synthesis. Fourth, magnesium-dependent phosphatidate cytidylyltransferase catalyzes the conversion of PA into CDP-diacylglycerol. Fifth, CDP-diacylglycerol--glycerol-3-phosphate 3-phosphatidyltransferase synthesizes phosphatidylglycerophosphate (PGP). Sixth, phosphatidylglycerophosphatase and protein-tyrosine phosphatase dephosphorylates PGP to form phosphatidylglycerol (PG). Last, cardiolipin synthase catalyzes the synthesis of cardiolipin by transferring a phosphatidyl group from a second CDP-diacylglycerol to PG. It requires a divalent metal cation cofactor.

## Proteins
Glycerol-3-phosphate dehydrogenase [NAD(+)], cytoplasmic (Gpd1, P13707); Glycerol-3-phosphate dehydrogenase [NAD(+)], cytoplasmic (Gpd1, Q5DTS5); 1-Acyl-sn-glycerol-3-phosphate acyltransferase epsilon (Agpat5, Q9D1E8); 1-acyl-sn-glycerol-3-phosphate acyltransferase epsilon (Agpat5, Q8CGN6); Phosphatidate cytidylyltransferase 2 (Cds2, Q99L43); Phosphatidate cytidylyltransferase 2 (Cds2, Q6NSU1); CDP-diacylglycerol--glycerol-3-phosphate 3-phosphatidyltransferase, mitochondrial (Pgs1, Q8BHF7); CDP-diacylglycerol--glycerol-3-phosphate 3-phosphatidyltransferase, mitochondrial (Pgs1, Q8R4R7); Phosphatidylglycerophosphatase and protein-tyrosine phosphatase 1 (Ptpmt1, Q66GT5); Phosphatidylglycerophosphatase and protein-tyrosine phosphatase 1 (Ptpmt1, Q9D622); Glycerol-3-phosphate acyltransferase; Cardiolipin synthase

## Genes in the diagram
Gpam, Crls1

## Metabolites
Coenzyme A; Cytidine monophosphate; Cytidine triphosphate; Dihydroxyacetone phosphate; Glycerol 3-phosphate; Hydrogen Ion; NAD; NADH; PG(16:0/16:0); Phosphate; Pyrophosphate; Tetradecanoyl-CoA ; Undecanoyl-CoA; Water

## Reactions among these elements
1. Dihydroxyacetone phosphate + NADH => Glycerol 3-phosphate + NAD; enzyme: Glycerol-3-phosphate dehydrogenase [NAD(+)], cytoplasmic (Gpd1)

## References
PMID 3027100, PMID 3755721, PMID 3015943, PMID 1721057, PMID 16682971, PMID 16141072